Pyrimidine catabolism in an organism or community that the file does not name
Subsystem of 1114_or_mb1_mdr_rdr_dp_mb2_lib_bz_fix (JorgeAEP/JorgeEspejel_MasterThesis), a genome-scale metabolic model of an organism or community that the file does not name. It holds 4 reactions and 3 genes.
The model file names no subsystems; reactions are grouped by the subsystem or pathway that their identifiers have in BiGG, VMH, KEGG or MetaCyc, so a group may be only a fragment of its pathway.

reaction | equation | compartment | EC | gene rule | PMID
DHPM2: Dihydropyrimidinase (dihydrothymine) | 5,6-Dihydrothymine + H2O -> 3-Ureidoisobutyrate + H+ | cytosol | 3.5.2.2 | OCMEHE_01972 | -
BUP2: Beta-ureidopropionase (D-3-amino-isobutanoate forming) | 3-Ureidoisobutyrate + H2O + 2 H+ -> D-3-Amino-isobutanoate + CO2 + Ammonium | cytosol | - | OCMEHE_00139 or OCMEHE_01971 | -
DURAD: Dihydrouracil dehydrogenase (NADP) | 5,6-dihydrouracil + NADP+ <-> H+ + NADPH + Uracil | cytosol | 1.3.1.2 | - | -
DURAD2: Dihydrothymin dehydrogenase (NADP) | 5,6-Dihydrothymine + NADP+ <-> H+ + NADPH + Thymine | cytosol | 1.3.1.2 | - | -